Pathway: Degradation of aromatic compounds - Aeromonas schubertii
KEGG pathway asr01220
Organism: Aeromonas schubertii (Prokaryotes > Bacteria > other Gammaproteobacteria > Aeromonas)
Derived from the reference map by orthology, which does not show that the pathway is active here.
Only part of this genome's gene assignments is listed here.
Class: Pathway map

Microorganisms are known to be capable of degrading diverse chemical substances including man-made chemicals in the environment that are mostly aromatic compounds. This diagram illustrates combination patterns of reaction modules for biodegradation of aromatic compounds, consisting of three main types of ring dihydroxylation modules, followed by meta- or ortho-cleavage modules, together with an optional preprocessing module for converting methyl group to carboxyl group on the aromatic ring.

Reactions
Acetaldehyde => Acetyl-CoA. Acetaldehyde + CoA + NAD+ <=> Acetyl-CoA + NADH + H+ (R00228, EC 1.2.1.10). Catalysed by acetaldehyde dehydrogenase / alcohol dehydrogenase: adhE (WL1483_3637).
2-Oxo-2,3-dihydrofuran-5-acetate => 3-Oxoadipate. 2-Oxo-2,3-dihydrofuran-5-acetate + H2O <=> 3-Oxoadipate (R02991, EC 3.1.1.24). Catalysed by 3-oxoadipate enol-lactonase: WL1483_2784.
Phenol => 4-Hydroxybenzoate. 4-Hydroxybenzoate <=> Phenol + CO2 (R01238, EC 4.1.1.61). Catalysed by flavin prenyltransferase: WL1483_4718.
1-Hydroxymethylnaphthalene => 1-Naphthaldehyde. 1-Hydroxymethylnaphthalene + NAD+ <=> 1-Naphthaldehyde + NADH + H+ (R06917, EC 1.1.1.1). Catalysed by acetaldehyde dehydrogenase / alcohol dehydrogenase: adhE; alcohol dehydrogenase: yiaY (WL1483_1561).
(2-Naphthyl)methanol => 2-Naphthaldehyde. (2-Naphthyl)methanol + NAD+ <=> 2-Naphthaldehyde + NADH + H+ (R06927, EC 1.1.1.1). Catalysed by acetaldehyde dehydrogenase / alcohol dehydrogenase: adhE; alcohol dehydrogenase: yiaY.
